Starch and sucrose metabolism in Latilactobacillus sakei
Subsystem of Lactobacillus sakei strain LK-145 (Tjmoutinho/Lactobacillus), a genome-scale metabolic model of Latilactobacillus sakei. It holds 4 reactions and 3 genes.
The model file names no subsystems; reactions are grouped by the subsystem or pathway that their identifiers have in BiGG, VMH, KEGG or MetaCyc, so a group may be only a fragment of its pathway.

- H2O + CELB → 2 beta-D-Glucose in the cytosol. cellobiose glucohydrolase (EC 3.2.1.21), encoded by 1599__SBML_DOT>SBML_DOT__peg_._768.
- H+ + Glucose-1-phosphate + 1,3-Bisphospho-D-glycerate ⇌ 3-Phosphoglycerate + alpha-D-glucose-1,6-biphosphate in the cytosol. 3-phospho-D-glyceroyl-phosphate:alpha-D-glucose-1-phosphate 6-phosphotransferase (EC 2.7.1.106), encoded by 1599__SBML_DOT>SBML_DOT__peg_._906.
- H2O + Trehalose 6-phosphate ⇌ D-Glucose + D-glucose-6-phosphate in the cytosol. alpha,alpha-Trehalose-6-phosphate phosphoglucohydrolase (EC 3.2.1.122, 3.2.1.93), encoded by 1599__SBML_DOT>SBML_DOT__peg_._741.
- H2O + CELB → 2 D-Glucose in the cytosol. cellobiose glucohydrolase (EC 3.2.1.21, 3.2.1.74), encoded by 1599__SBML_DOT>SBML_DOT__peg_._768.